Aminosugar metabolism in Cutibacterium acnes HL067PA1
Subsystem of AGORA2 Cutibacterium acnes HL067PA1, a genome-scale metabolic model of Cutibacterium acnes HL067PA1, version 2.01. It holds 15 reactions and 23 genes.

1. Hexosaminidase (AHEXASE3), EC 3.2.1.52
   N,N-diacetylchitobiose + H2O ⇌ 2 N-acetyl-D-glucosamine  (cytosol)
   Genes: HMPREF9608_RS02260 or HMPREF9608_RS03050 or HMPREF9608_RS06470 or WP_002525730.1

2. CDPglucose 4,6-hydro-lyase (CDPGHL), EC 4.2.1.45
   CDPglucose → CDP-4-dehydro-6-deoxy-D-glucose + H2O  (cytosol)
   Genes: HMPREF9608_RS06475 or WP_032500051.1

3. UDPglucosamine 4-epimerase (G4E)
   UDP-glucosamine ⇌ UDP-galactosamine  (cytosol)
   Genes: HMPREF9608_RS03775

4. UDP-N-Acetylglucosamine Diphosphorylase (UAGDP), EC 2.7.7.23
   N-Acetyl-D-glucosamine 1-phosphate + H+ + UTP → Diphosphate + UDP-N-acetyl-alpha-D-glucosamine(2-)  (cytosol)
   Genes: 765110.3.1170_5_4.peg or 765110.3.627_5_4.peg

5. UDP-N-acetylglucosamine 2-epimerase (UAG2E), EC 5.1.3.14
   UDP-N-acetyl-alpha-D-glucosamine(2-) ⇌ UDP-N-acetyl-D-mannosamine  (cytosol)
   Genes: HMPREF9608_RS04205

6. beta-1,4-N-acetylmannosaminyltransferase (UACMAMAT), EC 2.4.1.187
   UDP-N-acetyl-D-mannosamine + Undecaprenyl diphospho N-acetyl-glucosamine ⇌ N-Acetyl-beta-D-mannosaminyl-1,4-N-acetyl-D- glucosaminyldiphosphoundecaprenol + H+ + UDP  (cytosol)

7. UDP-N-acetyl-D-glucosamine 2-epimerase (Hydrolysis) (UAG2EMA), EC 3.2.1.183, 5.1.3.14, 5.1.3.7
   H2O + UDP-N-acetyl-alpha-D-glucosamine(2-) ⇌ N-acetyl-D-mannosamine + H+ + UDP  (cytosol)
   Genes: HMPREF9608_RS04205

8. N-Acetyl-D-Mannosamine Kinase (AMANK), EC 2.7.1.60
   N-acetyl-D-mannosamine + ATP → N-acetyl-D-mannosamine 6-phosphate(2-) + ADP + H+  (cytosol)
   Genes: HMPREF9608_RS03860

9. N-acetylmannosamine 6-phosphate epimerase (AMANAPEr), EC 5.1.3.9
   N-acetyl-D-mannosamine 6-phosphate(2-) ⇌ N-acetyl-D-glucosamine 6-phosphate(2-)  (cytosol)
   Genes: HMPREF9608_RS10980 or HMPREF9608_RS04860 or WP_002518076.1 or WP_002517172.1

10. N-Acetylglucosamine-6-Phosphate Deacetylase (AGDC), EC 3.5.1.25
   N-acetyl-D-glucosamine 6-phosphate(2-) + H2O → Acetate + D-Glucosamine 6-phosphate  (cytosol)
   Genes: HMPREF9608_RS05700 or WP_002516723.1

11. Glucosamine-6-Phosphate Deaminase (G6PDA), EC 3.5.99.6
   D-Glucosamine 6-phosphate + H2O → D-Fructose 6-phosphate + Ammonium  (cytosol)
   Genes: HMPREF9608_RS05660 or WP_002524734.1

12. Glutamine-Fructose-6-Phosphate Transaminase (GF6PTA), EC 2.6.1.16
   D-Fructose 6-phosphate + L-glutamine → D-Glucosamine 6-phosphate + L-glutamate  (cytosol)
   Genes: 765110.3.2268.peg

13. N-Acetyl-D-mannosamine 6-phosphate hydrolase (AMAPH)
   N-acetyl-D-mannosamine + phosphate ⇌ N-acetyl-D-mannosamine 6-phosphate(2-) + H2O  (cytosol)
   Genes: WP_032500099.1

14. UDP-N-Acetylglucosamine 4-Epimerase (UAG4E), EC 5.1.3.7
   UDP-N-acetyl-alpha-D-glucosamine(2-) ⇌ UDP-N-acetyl-D-galactosamine(2-)  (cytosol)
   Genes: HMPREF9608_RS03775

15. UDP-N-acetylglucosamine 1-carboxyvinyltransferase (EC 2.5.1.7) (UAGCVT_r)
   Phosphoenolpyruvate + UDP-N-acetyl-alpha-D-glucosamine(2-) ⇌ phosphate + UDP-N-acetyl-3-O-(1-carboxyvinyl)-D-glucosamine  (cytosol)
   Genes: HMPREF9608_RS07020 or WP_002517919.1

Genes: HMPREF9608_RS05700, WP_002516723.1, HMPREF9608_RS02260, HMPREF9608_RS03050, HMPREF9608_RS06470, WP_002525730.1, HMPREF9608_RS10980, HMPREF9608_RS04860, WP_002518076.1, WP_002517172.1, HMPREF9608_RS03860, WP_032500099.1, HMPREF9608_RS06475, WP_032500051.1, HMPREF9608_RS03775, HMPREF9608_RS05660, WP_002524734.1, 765110.3.2268.peg, HMPREF9608_RS04205, HMPREF9608_RS07020, WP_002517919.1, 765110.3.1170_5_4.peg, 765110.3.627_5_4.peg